Reactions with no subsystem in an organism or community that the file does not name (part 5 of 5)
Subsystem of bin_145 (David-Lee86/min-com-choc), a genome-scale metabolic model of an organism or community that the file does not name. It holds 854 reactions and 776 genes.

683. carbamoyl-phosphate synthase (ammonia) (RXN-22735)
   2 ATP + hydrogencarbonate + ammonia -> 2 ADP + phosphate + carbamoyl phosphate + H+  (cytosol)
   Genes: bin_145_contig25_110732_113956_-

684. RXN-16909
   hydrogencarbonate + ATP -> carboxyphosphate + ADP  (cytosol)

685. RXN-16910
   carboxyphosphate + ammonium -> carbamate + phosphate + 2 H+  (cytosol)

686. RXN-22736
   carboxyphosphate + ammonia -> carbamate + phosphate + H+  (cytosol)

687. RXN-15137
   L-selenocystathionine -> 2-aminoprop-2-enoate + seleno-L-homocysteine  (cytosol)

688. RXN-12730
   seleno-L-homocysteine + 5-methyltetrahydropteroyl tri-L-glutamate -> L-selenomethionine + tetrahydropteroyl tri-L-glutamate  (cytosol)
   Genes: bin_145_contig28_84588_85691_-

689. RXN-9987
   UDP-N-acetyl-α-D-glucosamine + H2O -> N-acetyl-α-D-mannosamine + UDP + H+  (cytosol)
   Genes: (bin_145_contig22_50962_51255_+) or (bin_145_contig22_50124_50816_+)

690. RXN-19555
   S-(4-hydroxy-2-methylpentan-2-yl)-L-cysteine -> 2-aminoprop-2-enoate + 4-methyl-4-sulfanylpentan-2-ol  (cytosol)

691. Dihydrofolate:NADP+ oxidoreductase (RXN-22709)
   folate + NADPH + H+ -> 7,8-dihydrofolate monoglutamate + NADP+  (cytosol)
   Genes: bin_145_contig25_110055_110333_-

692. 5,6,7,8-Tetrahydrofolate:NADP+ oxidoreductase (RXN-19329)
   7,8-dihydrofolate monoglutamate + NADPH + H+ -> 5,6,7,8-tetrahydrofolate + NADP+  (cytosol)
   Genes: bin_145_contig25_110055_110333_-

693. RXN-18357
   a folate + NADPH + H+ -> a 7,8-dihydrofolate + NADP+  (cytosol)
   Genes: bin_145_contig25_110055_110333_-

694. acetyl-CoA C-acyltransferase (RXN-20153)
   a 3-oxoacyl-CoA + CoA -> an acyl-CoA + acetyl-CoA  (cytosol)
   Genes: (bin_145_contig25_85872_87125_+) or (bin_145_contig25_85561_85830_+)

695. D-Gluconate:(acceptor) 2-oxidoreductase (RXN-14204)
   D-gluconate + FAD + H+ <-> 2-keto-D-gluconate + FADH2  (cytosol)
   Genes: (bin_145_contig7_70507_71028_+) or (bin_145_contig7_71124_71684_+) or (bin_145_contig16_46707_48197_+) or (bin_145_contig7_71686_72816_+) or (bin_145_contig16_46429_46782_+) or (bin_145_contig7_70290_70532_+) or (bin_145_contig16_45670_46398_+)

696. D-gluconate:NADP+ oxidoreductase (1.1.1.215-RXN)
   D-gluconate + NADP+ <-> 2-keto-D-gluconate + NADPH + H+  (cytosol)
   Genes: bin_145_contig24_91434_92258_+

697. RXN0-4261
   ATP + H2O + a supercoiled duplex DNA -> ADP + phosphate + 2 a single stranded DNA  (cytosol)
   Genes: (bin_145_contig22_71718_72635_+) or (bin_145_contig22_41666_42622_+) or (bin_145_contig22_72646_73386_+) or (bin_145_contig22_42839_43738_+) or (bin_145_contig22_71224_71736_+) or (bin_145_contig7_37244_38650_+) or (bin_145_contig22_82551_84374_+) or (bin_145_contig24_123887_125965_+)

698. E. coli exonuclease VII (3.1.11.6-RXN)
   a single stranded DNA + H2O -> a ribonucleoside 5'-monophosphate + a single-stranded oligodeoxyribonucleotide  (cytosol)
   Genes: (bin_145_contig14_128366_129748_+) or (bin_145_contig28_64674_64829_+)

699. ADP-heptose-lipopolysaccharide heptosyltransferase (RXN0-5061)
   ADP-L-glycero-β-D-manno-heptose + α-Hep-(1→5)-[α-Kdo-(2→4)]-α-Kdo-(2→6)-lipid A (E. coli) -> α-Hep-(1→3)-α-Hep-(1→5)-[α-Kdo-(2→4)]-α-Kdo-(2→6)-lipid A (E. coli) + ADP + H+  (cytosol)
   Genes: (bin_145_contig5_21314_21604_-) or (bin_145_contig5_29215_30261_-) or (bin_145_contig5_28247_28510_-) or (bin_145_contig5_21570_21872_-) or (bin_145_contig5_28507_29214_-)

700. ATP phosphohydrolase (protein-secreting) (RXN-11135)
   ATP + H2O + a supercoiled duplex DNA -> ADP + phosphate + H+ + 2 a single stranded DNA  (cytosol)
   Genes: (bin_145_contig22_71718_72635_+) or (bin_145_contig22_41666_42622_+) or (bin_145_contig22_72646_73386_+) or (bin_145_contig22_42839_43738_+) or (bin_145_contig22_71224_71736_+) or (bin_145_contig7_37244_38650_+) or (bin_145_contig22_82551_84374_+) or (bin_145_contig24_123887_125965_+)

701. RXN-16427
   MoO2-molybdopterin cofactor + ATP + H+ -> adenylyl molybdenum cofactor + diphosphate  (cytosol)
   Genes: bin_145_contig5_335_718_-

702. Pus10 (RXN-11839)
   a uridine55 in tRNA -> a pseudouridine55 in tRNA  (cytosol)
   Genes: (bin_145_contig16_217_435_+) or (bin_145_contig16_592_1164_+)

703. RXN-15296
   6-sulfo-D-quinovose <-> 6-deoxy-6-sulfo-D-fructose  (cytosol)
   Genes: bin_145_contig22_22886_24139_-

704. RXN-21601
   MoO2-molybdopterin cofactor + molybdopterin + 2 GTP + 3 H+ -> bis(guanylyl molybdopterin) cofactor + 2 diphosphate + H2O  (cytosol)
   Genes: bin_145_contig5_335_718_-

705. RXN-19558
   S-(4-oxo-2-methylpentan-2-yl)-L-cysteine + H2O -> 4-methyl-4-sulfanylpentan-2-one + pyruvate + ammonium  (cytosol)
   Genes: (bin_145_contig26_31895_33016_-) or (bin_145_contig26_33021_33191_-)

706. S-alkyl-L-cysteinase (S-ALKYLCYSTEINE-LYASE-RXN)
   an S-alkyl-L-cysteine + H2O -> an alkyl-thiol + pyruvate + ammonium  (cytosol)
   Genes: (bin_145_contig26_31895_33016_-) or (bin_145_contig26_33021_33191_-)

707. PFL activase (TDCEACT-RXN)
   S-adenosyl-L-methionine + a [formate C acetyltransferase]-glycine + a reduced flavodoxin -> a [formate C acetyltransferase]-glycin -2-yl radical + 5'-deoxyadenosine + L-methionine + a flavodoxin semiquinone + H+  (cytosol)
   Genes: bin_145_contig16_15812_16276_-

708. X-Pro dipeptidase (3.4.13.9-RXN)
   a dipeptide with a C-terminal L-proline + H2O -> a proteinogenic amino acid + L-proline  (cytosol)
   Genes: bin_145_contig22_102120_103448_+

709. 2,6-diamino-4-hydroxy-5(N-methyl)formamidopyrimidine-DNA glycosylase (3.2.2.23-RXN)
   a ring-opened 7-methylguanine in DNA + H2O -> 2,6-diamino-4-hydroxy-5-(N-methyl)formamidopyrimidine + a 5'-phospho-[DNA] + a [DNA]-nucleotide-3'-phosphate + 4-oxo-2-pentenal + 2 H+  (cytosol)
   Genes: bin_145_contig5_16728_17537_+

710. RXN-19544
   S-(6-hydroxy-4-methylhexan-4-yl)-L-cysteine + H2O -> 3-methyl-3-sulfanylhexan-1-ol + pyruvate + ammonium  (cytosol)
   Genes: (bin_145_contig26_31895_33016_-) or (bin_145_contig26_33021_33191_-)

711. RXN-19545
   S-(6-hydroxy-4-methylhexan-4-yl)-L-cysteine -> 2-aminoprop-2-enoate + 3-methyl-3-sulfanylhexan-1-ol  (cytosol)

712. RXN2B4Q-66
   a 27-hydroxyoctacosanoyl-[acp] + α-Kdo-(2->4)-α-Kdo-(2→6)-lipid IVA (Brucella) -> α-Kdo-(2->4)-α-Kdo-(2->6)-(27-hydroxyoctacosanoyl)-lipid IVA (Brucella) + a soluble [acyl-carrier protein]  (cytosol)
   Genes: (bin_145_contig18_62749_63672_+) or (bin_145_contig16_100793_101713_+)

713. RXN-18435
   a 7,8-dihydro-8-oxoguanine in DNA + H2O -> 7,8-dihydro-8-oxoguanine + a 5'-phospho-[DNA] + a [DNA]-nucleotide-3'-phosphate + 4-oxo-2-pentenal + 2 H+  (cytosol)
   Genes: bin_145_contig5_16728_17537_+

714. 8-oxoguanine aminohydrolase (RXN-11455)
   H+ + 7,8-dihydro-8-oxoguanine + H2O <-> urate + ammonium  (cytosol)
   Genes: bin_145_contig7_84553_85923_-

715. 16S rRNA (guanine966-N2)-methyltransferase (RXN0-6515)
   S-adenosyl-L-methionine + a guanine966 in 16S rRNA -> S-adenosyl-L-homocysteine + an N2-methylguanine966 in 16S rRNA + H+  (cytosol)
   Genes: bin_145_contig24_78617_78988_+

716. lipopolysaccharide core heptosyltransferase (RXN0-5122)
   ADP-L-glycero-β-D-manno-heptose + glucosyl-(heptosyl)2-Kdo2-lipid A-phosphate -> glucosyl-(heptosyl)3-Kdo2-lipid A-phosphate (E. coli) + ADP + H+  (cytosol)
   Genes: (bin_145_contig5_21314_21604_-) or (bin_145_contig5_21570_21872_-)

717. 23S rRNA pseudouridine2605 synthase (RXN-11836)
   uridine2605 in 23S rRNA -> a pseudouridine2605 in 23S rRNA  (cytosol)
   Genes: bin_145_contig21_43990_44910_-

718. RXN-19547
   felinine + H2O -> 3-methyl-3-sulfanylbutan-1-ol + pyruvate + ammonium  (cytosol)
   Genes: (bin_145_contig26_31895_33016_-) or (bin_145_contig26_33021_33191_-)

719. 3 tRNase (3.1.26.11-RXN)
   a tRNA precursor + H2O -> mature tRNA + a single-stranded oligoribonucleotide  (cytosol)
   Genes: bin_145_contig19_34271_35047_+

720. RXN2DNV-6
   a stearoyl-[acp] + α-Kdo-(2->4)-α-Kdo-(2->6)-lipid IVA (H. pylori) -> α-Kdo-(2->4)-α-Kdo-(2->6)-(octadecanoyl)-lipid IVA (H. pylori) + a soluble [acyl-carrier protein]  (cytosol)
   Genes: (bin_145_contig18_62749_63672_+) or (bin_145_contig16_100793_101713_+)

721. RXN-19584
   S-fenclorimyl-L-cysteine -> 2-aminoprop-2-enoate + 6-chloro-2-phenyl-4-sulfanylpyrimidine  (cytosol)

722. RXN-19554
   S-(5-hydroxypentan-3-yl)-L-cysteine + H2O -> 3-sulfanylpentan-1-ol + pyruvate + ammonium  (cytosol)
   Genes: (bin_145_contig26_31895_33016_-) or (bin_145_contig26_33021_33191_-)

723. RXN-20557
   an sn-glycero-3-phospho-N-(acyl)ethanolamine + H2O -> an N-acylethanolamine + sn-glycerol 3-phosphate + H+  (cytosol)
   Genes: bin_145_contig24_68856_69440_-

724. RXN-19553
   S-(5-hydroxypentan-3-yl)-L-cysteine -> 2-aminoprop-2-enoate + 3-sulfanylpentan-1-ol  (cytosol)

725. TRANS-RXN0-573
   ATP [cytosol] + a glycerophosphodiester [extracellular] + H2O [cytosol] -> ADP [cytosol] + a glycerophosphodiester [cytosol] + phosphate [cytosol] + H+ [cytosol]
   Genes: bin_145_contig24_69551_70624_-

726. sn-Glycerol ABC transport (ABC-34-RXN)
   ATP [cytosol] + sn-glycerol 3-phosphate [extracellular] + H2O [cytosol] -> ADP [cytosol] + phosphate [cytosol] + sn-glycerol 3-phosphate [cytosol] + H+ [cytosol]
   Genes: bin_145_contig24_69551_70624_-

727. 23S rRNA pseudouridine1911/1915/1917 synthase (RXN-11837)
   a 23S rRNA uridine1911/1915/1917 -> a pseudouridine1911/1915/1917 in 23S rRNA  (cytosol)
   Genes: bin_145_contig6_59834_60814_+

728. RXN-20556
   sn-glycero-3-phospho-N-(arachidonoyl)ethanolamine + H2O -> anandamide + sn-glycerol 3-phosphate + H+  (cytosol)
   Genes: bin_145_contig24_68856_69440_-

729. Glycerophosphodiester phosphodiesterase (Glycerophosphoglycerol) (RXN-14073)
   glycerophosphoglycerol + H2O -> glycerol + sn-glycerol 3-phosphate + H+  (cytosol)
   Genes: bin_145_contig24_68856_69440_-

730. RXN-15577
   an S-alkyl-L-cysteine -> an alkyl-thiol + 2-aminoprop-2-enoate  (cytosol)

731. L-cysteine-S-conjugate thiol-lyase (deaminating) (RXN-6763)
   an L-cysteine-S-conjugate + H2O -> a thiol + pyruvate + ammonium  (cytosol)
   Genes: (bin_145_contig26_31895_33016_-) or (bin_145_contig26_33021_33191_-)

732. RXN-19560
   S-benzyl-L-cysteine + H2O -> benzyl thiol + pyruvate + ammonium  (cytosol)
   Genes: (bin_145_contig26_31895_33016_-) or (bin_145_contig26_33021_33191_-)

733. Orotidine-5'-phosphate:pyrophosphate phosphoribosyltransferase (OROPRIBTRANS-RXN)
   orotidine 5'-phosphate + diphosphate <-> 5-phospho-α-D-ribose 1-diphosphate + orotate  (cytosol)
   Genes: bin_145_contig5_11973_12614_+

734. Nicotinate-nucleotide:pyrophosphate phosphoribosyltransferase (QUINOPRIBOTRANS-RXN)
   5-phospho-α-D-ribose 1-diphosphate + quinolinate + 2 H+ -> β-nicotinate D-ribonucleotide + diphosphate + CO2  (cytosol)
   Genes: bin_145_contig25_52100_52933_+

735. 5-amino-4-imidazolecarboxamide phosphoribosyltransferase (RXN-14270)
   5-amino-4-imidazolecarboxyamide + 5-phospho-α-D-ribose 1-diphosphate -> 5-amino-1-(5-phospho-D-ribosyl)imidazole-4-carboxamide + diphosphate  (cytosol)
   Genes: bin_145_contig28_20738_21289_-

736. Glycerophosphodiester phosphodiesterase (Glycerophosphoserine) (RXN-14136)
   glycerophosphoserine + H2O -> sn-glycerol 3-phosphate + L-serine + H+  (cytosol)
   Genes: bin_145_contig24_68856_69440_-

737. L-Serine hydro-lyase (adding indoleglycerol-phosphate) (TRYPSYN-RXN)
   (1S,2R)-1-C-(indol-3-yl)glycerol 3-phosphate + L-serine -> L-tryptophan + H2O + D-glyceraldehyde 3-phosphate  (cytosol)
   Genes: (bin_145_contig21_51433_52623_+) or (bin_145_contig21_52623_53291_+)

738. 2,3-dihydroxybenzoate:L-serine ligase (ENTMULTI-RXN)
   3 L-serine + 3 2,3-dihydroxybenzoate + 6 ATP -> enterobactin + 6 AMP + 6 diphosphate + 3 H+  (cytosol)
   Genes: (bin_145_contig15_80206_80646_-) or (bin_145_contig20_14787_15662_+) or (bin_145_contig15_79793_80278_-) or (bin_145_contig20_4100_5539_+) or (bin_145_contig20_13148_14056_+) or (bin_145_contig20_5409_7001_+) or (bin_145_contig15_80658_82043_-) or (bin_145_contig20_7138_8016_+) or (bin_145_contig20_14017_14775_+)

739. enterobactin hydrolase (RXN0-1661)
   enterobactin + 3 H2O -> 3 H+ + 3 N-(2,3-dihydroxybenzoyl)-L-serine  (cytosol)
   Genes: bin_145_contig20_2616_3884_+

740. RXN-14477
   enterobactin + H2O -> N-(2,3-dihydroxybenzoyl)-L-serine trimer + H+  (cytosol)

741. RXN-14478
   N-(2,3-dihydroxybenzoyl)-L-serine trimer + H2O -> N-(2,3-dihydroxybenzoyl)-L-serine dimer + N-(2,3-dihydroxybenzoyl)-L-serine + H+  (cytosol)

742. RXN-14479
   N-(2,3-dihydroxybenzoyl)-L-serine dimer + H2O -> 2 N-(2,3-dihydroxybenzoyl)-L-serine + H+  (cytosol)

743. alpha-keto acid-omega-amidase (OMEGA-AMIDASE-RXN)
   a monoamide of a dicarboxylate + H2O -> a dicarboxylate + ammonium  (cytosol)
   Genes: bin_145_contig6_30739_31509_-

744. RXN-19559
   S-benzyl-L-cysteine -> 2-aminoprop-2-enoate + benzyl thiol  (cytosol)

745. RXN-19550
   S-(1-hydroxyhexan-3-yl)-L-cysteine + H2O -> 3-sulfanylhexan-1-ol + pyruvate + ammonium  (cytosol)
   Genes: (bin_145_contig26_31895_33016_-) or (bin_145_contig26_33021_33191_-)

746. RXN-19548
   S-(1-hydroxyhexan-3-yl)-L-cysteine -> 2-aminoprop-2-enoate + 3-sulfanylhexan-1-ol  (cytosol)

747. Acetamide amidohydrolase (RXN-14728)
   acetamide + H2O -> acetate + ammonium  (cytosol)
   Genes: (bin_145_contig15_8554_9180_-) or (bin_145_contig15_9224_9700_-)

748. RXN-19556
   S-(4-hydroxy-2-methylpentan-2-yl)-L-cysteine + H2O -> 4-methyl-4-sulfanylpentan-2-ol + pyruvate + ammonium  (cytosol)
   Genes: (bin_145_contig26_31895_33016_-) or (bin_145_contig26_33021_33191_-)

749. Acylamide amidohydrolase AmiE (AMIDASE-RXN)
   a monocarboxylic acid amide + H2O -> a monocarboxylate + ammonium  (cytosol)
   Genes: (bin_145_contig15_8554_9180_-) or (bin_145_contig15_9224_9700_-)

750. PYRAZIN-RXN
   pyrazinamide + H2O -> ammonium + pyrazine-2-carboxylate  (cytosol)
   Genes: (bin_145_contig15_8554_9180_-) or (bin_145_contig15_9224_9700_-)

751. RXN-16938
   peptidoglycan dimer with pentapeptide stems (meso-diaminopimelate containing) + H2O -> peptidoglycan dimer with a single pentapeptide stem (meso-diaminopimelate containing) + L-alanyl-γ-D-glutamyl-meso-2,6-diaminopimeloyl-D-alanyl-D-alanine  (cytosol)
   Genes: (bin_145_contig25_51399_51740_-) or (bin_145_contig14_78184_78873_+) or (bin_145_contig25_266197_266355_-) or (bin_145_contig25_267294_268196_-) or (bin_145_contig25_266512_267168_-)

752. RXN-14267
   N-acetyl-α-D-muramoyl-L-alanine(1-) + H2O -> N-acetyl-D-muramate + L-alanine  (cytosol)
   Genes: (bin_145_contig25_51399_51740_-) or (bin_145_contig14_78184_78873_+) or (bin_145_contig25_266197_266355_-) or (bin_145_contig25_267294_268196_-) or (bin_145_contig25_266512_267168_-)

753. RXN-14727
   propionamide + H2O -> propanoate + ammonium  (cytosol)
   Genes: (bin_145_contig15_8554_9180_-) or (bin_145_contig15_9224_9700_-)

754. ATP:acetate phosphotransferase (PROPKIN-RXN)
   propanoate + ATP <-> propanoyl phosphate + ADP  (cytosol)
   Genes: bin_145_contig11_42225_43427_-

755. glycerophosphoinositol glycerophosphodiesterase (3.1.4.44-RXN)
   sn-glycero-3-phospho-1-inositol + H2O -> H+ + myo-inositol + sn-glycerol 3-phosphate  (cytosol)
   Genes: bin_145_contig24_68856_69440_-

756. RXN-19562
   S-ethyl-L-cysteine + H2O -> ethanethiol + pyruvate + ammonium  (cytosol)
   Genes: (bin_145_contig26_31895_33016_-) or (bin_145_contig26_33021_33191_-)

757. RXN-19561
   S-ethyl-L-cysteine -> 2-aminoprop-2-enoate + ethanethiol  (cytosol)

758. quercetin 2,3-dioxygenase (QUERCETIN-23-DIOXYGENASE-RXN)
   quercetin + dioxygen -> 2-protocatechuoylphloroglucinolcarboxylate + carbon monoxide  (cytosol)
   Genes: bin_145_contig24_67515_68210_-

759. RXN-17900
   phosphoribulosylformimino-AICAR-phosphate + ammonia -> D-erythro-1-(imidazol-4-yl)-glycerol 3-phosphate + 5-amino-1-(5-phospho-D-ribosyl)imidazole-4-carboxamide + H2O  (cytosol)

760. Selenocystathionine L-homocysteine-lyase (deaminating) (RXN-12729)
   L-selenocystathionine + H2O -> seleno-L-homocysteine + pyruvate + ammonium  (cytosol)
   Genes: (bin_145_contig26_31895_33016_-) or (bin_145_contig26_33021_33191_-)

761. RXN-17608
   2-hydroxyisobutyramide + H2O -> 2-hydroxy-2-methylpropanoate + ammonium  (cytosol)
   Genes: (bin_145_contig15_8554_9180_-) or (bin_145_contig15_9224_9700_-)

762. UDP-N-acetyl-D-glucosamine:N-acetylmuramoyl-pentapeptide-diphosphoundecaprenol 4-beta-N-acetylglucosaminlytransferase (RXN-22615)
   UDP-N-acetyl-α-D-glucosamine + a lipid I -> a lipid II + UDP + H+  (cytosol)
   Genes: bin_145_contig25_69888_70946_-

763. N-acetylmuramic acid L-alanine amidase (3.4.24.32-RXN)
   a lipid II + H2O -> ditrans,octacis-undecaprenyldiphospho-N-acetyl-(N-acetylglucosaminyl)muramate + a peptidoglycan pentapeptide  (cytosol)
   Genes: (bin_145_contig25_51399_51740_-) or (bin_145_contig14_78184_78873_+) or (bin_145_contig25_266197_266355_-) or (bin_145_contig25_267294_268196_-) or (bin_145_contig25_266512_267168_-)

764. RXN-22608
   UDP-N-acetyl-α-D-muramoyl-L-alanyl-γ-D-glutamyl-meso-2,6-diaminopimelate + D-alanyl-D-lactate + ATP -> UDP-N-acetyl-α-D-muramoyl-L-alanyl-γ-D-glutamyl-meso-2,6-diaminopimeloyl-D-alanyl-D-lactate + ADP + phosphate + H+  (cytosol)
   Genes: (bin_145_contig25_75721_75930_-) or (bin_145_contig25_74565_75716_-)

765. UDP-N-acetylmuramoyl-L-alanyl-D-glutamyl-L-lysine:alanyl-D-alanine (6.3.2.10-RXN)
   UDP-N-acetyl-α-D-muramoyl-L-alanyl-γ-D-glutamyl-L-lysine + D-alanyl-D-alanine + ATP -> H+ + UDP-N-acetyl-α-D-muramoyl-L-alanyl-γ-D-glutamyl-L-lysyl-D-alanyl-D-alanine + phosphate + ADP  (cytosol)
   Genes: (bin_145_contig25_75721_75930_-) or (bin_145_contig25_74565_75716_-)

766. RXN-19552
   S-(4-hydroxy-3-methylbutan-2-yl)-L-cysteine + H2O -> 2-methyl-3-sulfanylbutan-1-ol + pyruvate + ammonium  (cytosol)
   Genes: (bin_145_contig26_31895_33016_-) or (bin_145_contig26_33021_33191_-)

767. RXN-19551
   S-(4-hydroxy-3-methylbutan-2-yl)-L-cysteine -> 2-aminoprop-2-enoate + 2-methyl-3-sulfanylbutan-1-ol  (cytosol)

768. 4-Guanidinobutanamide amidohydrolase (GUANIDINOBUTANAMIDE-NH3-RXN)
   4-guanidinobutyramide + H2O -> ammonium + 4-guanidinobutanoate  (cytosol)
   Genes: (bin_145_contig15_8554_9180_-) or (bin_145_contig15_9224_9700_-)

769. RXN-19448
   2,3-dihydroxybenzoate + a holo-[VibB aryl-carrier protein] + ATP -> a 2,3-dihydroxybenzoyl-[VibB] + AMP + diphosphate  (cytosol)
   Genes: (bin_145_contig20_13148_14056_+) or (bin_145_contig15_80658_82043_-) or (bin_145_contig20_14017_14775_+)

770. RXN-10991
   (2,3-dihydroxybenzoyl)adenylate + a holo-[VibB aryl-carrier protein] <-> a 2,3-dihydroxybenzoyl-[VibB] + AMP + H+  (cytosol)

771. RXN-18212
   L-djenkolate + H2O -> S-(sulfanylmethyl)-L-cysteine + pyruvate + ammonium  (cytosol)
   Genes: (bin_145_contig26_31895_33016_-) or (bin_145_contig26_33021_33191_-)

772. RXN-21266
   a purine base lesion in DNA + H2O -> a [DNA]-nucleotide-3'-phosphate + a 5'-phospho-[DNA] + 4-oxo-2-pentenal + a modified nucleobase  (cytosol)
   Genes: bin_145_contig5_16728_17537_+

773. RXN-19582
   L-djenkolate -> S-(sulfanylmethyl)-L-cysteine + 2-aminoprop-2-enoate  (cytosol)

774. RXN-19447
   2,3-dihydroxybenzoate + an aryl-carrier protein + ATP -> a 2,3-dihydroxybenzoyl-[aryl-carrier protein] + AMP + diphosphate  (cytosol)
   Genes: (bin_145_contig20_13148_14056_+) or (bin_145_contig15_80658_82043_-) or (bin_145_contig20_14017_14775_+)

775. RXN-19446
   (2,3-dihydroxybenzoyl)adenylate + an aryl-carrier protein -> a 2,3-dihydroxybenzoyl-[aryl-carrier protein] + AMP + H+  (cytosol)

776. N-methyl-L-amino-acid oxidase (RXN0-301)
   dioxygen + H2O + N-methyl-L-tryptophan -> hydrogen peroxide + formaldehyde + L-tryptophan  (cytosol)
   Genes: bin_145_contig18_58393_59493_+

777. RXN-19450
   2,3-dihydroxybenzoate + a holo-[DhbB aryl-carrier protein] + ATP -> a 2,3-dihydroxybenzoyl-[DhbB aryl-carrier protein] + AMP + diphosphate  (cytosol)
   Genes: (bin_145_contig20_13148_14056_+) or (bin_145_contig15_80658_82043_-) or (bin_145_contig20_14017_14775_+)

778. N-methyl-L-amino-acid oxidase (N-METHYL-L-AMINO-ACID-OXIDASE-RXN)
   an Nα-methyl L-amino acid + dioxygen + H2O -> an L-amino acid + formaldehyde + hydrogen peroxide  (cytosol)
   Genes: bin_145_contig18_58393_59493_+

779. RXN-19449
   (2,3-dihydroxybenzoyl)adenylate + a holo-[DhbB aryl-carrier protein] -> a 2,3-dihydroxybenzoyl-[DhbB aryl-carrier protein] + AMP + H+  (cytosol)

780. RXN-19557
   S-(4-oxo-2-methylpentan-2-yl)-L-cysteine -> 2-aminoprop-2-enoate + 4-methyl-4-sulfanylpentan-2-one  (cytosol)

781. RNA*DNA hybrid ribonucleotidohydrolase (3.1.26.4-RXN)
   a RNA-DNA hybrid + H2O -> DNA + a nucleoside 5'-monophosphate  (cytosol)
   Genes: bin_145_contig4_16601_16921_+

782. RXN0-5244-yeast
   ubiquinone-6 + 2 H+ + 2 e- -> ubiquinol-6  (cytosol)

783. rxn05023 (RXN-9311)
   1,4-dihydroxy-2-naphthoyl-CoA + H2O -> H+ + 1,4-dihydroxy-2-naphthoate + CoA  (cytosol)
   Genes: (bin_145_contig20_16401_16820_+) or (bin_145_contig15_78586_79035_-)

784. RXN0-7192
   biotin + ATP + H+ -> biotinyl-5'-adenylate + diphosphate  (cytosol)

785. RXN-22002
   a [biotin carboxyl-carrier protein]-L-lysine + biotinyl-5'-adenylate -> a [biotin carboxyl-carrier protein]-N6-biotinyl-L-lysine + AMP + 2 H+  (cytosol)

786. RXN2B4Q-49
   UDP-2-acetamido-2,3-dideoxy-3-{[(3R)-3-hydroxyhexadecanoyl]amino}-α-D-glucopyranose + H2O -> UDP-3-N-[(3R)-3-hydroxyhexanoyl]-α-3-amino-3-deoxy-D-glucosamine + acetate  (cytosol)
   Genes: bin_145_contig25_63588_64505_-

787. RXN2B4Q-50
   a (3R)-3-hydroxydodecanoyl-[acp] + UDP-3-N-[(3R)-3-hydroxyhexanoyl]-α-3-amino-3-deoxy-D-glucosamine -> UDP-2-N-[(3R)-3-hydroxydodecanoyl]-3-N-[(3R)-3-hydroxyhexanoyl]-α-3-amino-3-deoxy-D-glucosamine + a soluble [acyl-carrier protein] + H+  (cytosol)
   Genes: bin_145_contig4_12857_13882_+

788. RXN2B4Q-51
   UDP-2-N-[(3R)-3-hydroxydodecanoyl]-3-N-[(3R)-3-hydroxyhexanoyl]-α-3-amino-3-deoxy-D-glucosamine + H2O -> lipid X (Brucella) + UMP + 2 H+  (cytosol)
   Genes: bin_145_contig28_3295_4011_+

789. RXN2B4Q-52
   lipid X (Brucella) + UDP-2-N-[(3R)-3-hydroxydodecanoyl]-3-N-[(3R)-3-hydroxyhexanoyl]-α-3-amino-3-deoxy-D-glucosamine -> dephospho-lipid IVA (Brucella) + UDP + H+  (cytosol)
   Genes: (bin_145_contig4_15297_15596_+) or (bin_145_contig4_15691_16443_+)

790. RXN-22497
   2-amino-2'-deoxy-N6-[(2S)-succino]adenylate -> dZMP + fumarate  (cytosol)
   Genes: bin_145_contig18_4789_6159_+

791. RXN-22498
   ATP + dZMP -> ADP + dZDP  (cytosol)
   Genes: bin_145_contig24_120003_120707_+

792. RXN-21238
   NAD+ [extracellular] + H+ [extracellular] + 2 e- [cytosol] -> NADH [extracellular]

793. Sulfate-ABC transport (ABC-70-RXN)
   ATP [cytosol] + sulfate [extracellular] + H2O [cytosol] -> ADP [cytosol] + sulfate [cytosol] + phosphate [cytosol] + H+ [cytosol]
   Genes: (bin_145_contig14_71228_72313_-) or (bin_145_contig25_145471_146985_+)

794. Thiosulfate-ABC transport (ABC-7-RXN)
   ATP [cytosol] + thiosulfate [extracellular] + H2O [cytosol] -> ADP [cytosol] + phosphate [cytosol] + thiosulfate [cytosol] + H+ [cytosol]
   Genes: (bin_145_contig14_71228_72313_-) or (bin_145_contig25_145471_146985_+)

795. 5-Hydroxyisourate amidohydrolase (3.5.2.17-RXN)
   (S)-5-hydroxyisourate + H2O -> (S)-2-oxo-4-hydroxy-4-carboxy-5-ureidoimidazoline + H+  (cytosol)
   Genes: bin_145_contig6_30354_30689_+

796. rxn04456 (RXN-6201)
   H+ + (S)-2-oxo-4-hydroxy-4-carboxy-5-ureidoimidazoline <-> (S)-(+)-allantoin + CO2  (cytosol)
   Genes: bin_145_contig6_29863_30357_+

797. ABC-type peptide transporter (RXN-20761)
   a protein [cytosol] + H2O [cytosol] + ATP [cytosol] -> a protein [extracellular] + phosphate [cytosol] + ADP [cytosol] + H+ [cytosol]
   Genes: (bin_145_contig25_62521_62775_-) or (bin_145_contig25_61394_62203_-) or (bin_145_contig25_62271_62534_-) or (bin_145_contig25_60068_61207_-) or (bin_145_contig25_61126_61383_-)

798. RXN-20481
   malonyl-CoA + a holo [BryU acyl-carrier protein] -> CoA + a malonyl-[BryU acyl-carrier protein]  (cytosol)
   Genes: (bin_145_contig18_41472_42044_-) or (bin_145_contig18_42079_42405_-)

799. RXN-20498
   malonyl-CoA + a holo [PedN acyl-carrier protein] -> CoA + a malonyl[PedN acyl-carrier protein]  (cytosol)
   Genes: (bin_145_contig18_41472_42044_-) or (bin_145_contig18_42079_42405_-)

800. ADP-sugar diphosphatase (ADPSUGPPHOSPHAT-RXN)
   an ADP-sugar + H2O <-> AMP + an α-D-aldose 1-phosphate + 2 H+  (cytosol)
   Genes: (bin_145_contig26_18290_18793_+) or (bin_145_contig24_43470_44027_-)

801. RXN-20490
   malonyl-CoA + a holo [PedD acyl-carrier protein] -> CoA + a malonyl-[PedD acyl-carrier protein]  (cytosol)
   Genes: (bin_145_contig18_41472_42044_-) or (bin_145_contig18_42079_42405_-)

802. RXN-22244
   UDP-N-acetyl-α-D-glucosamine + a (3R)-3-hydroxy-13-methyltetradecanoyl-[acp] -> UDP-3-O-[(3R)-3-hydroxy-13-methyltetradecanoyl]-N-acetyl-α-D-glucosamine + a soluble [acyl-carrier protein]  (cytosol)
   Genes: bin_145_contig4_14505_15293_+

803. RXN-22242
   UDP-3-O-[(3R)-3-hydroxy-13-methyltetradecanoyl]-N-acetyl-α-D-glucosamine + H2O -> UDP-3-O-[(3R)-3-hydroxy-13-methyltetradecanoyl]-α-D-glucosamine + acetate  (cytosol)
   Genes: bin_145_contig25_63588_64505_-

804. RXN-22241
   a (3R)-3-hydroxy-15-methylhexanoyl-[acp] + UDP-3-O-[(3R)-3-hydroxy-13-methyltetradecanoyl]-α-D-glucosamine -> UDP-2-N-[(3R)-3-hydroxy-15-methylhexadecanoyl]-3-O-[(3R)-3-hydroxy-13-methyltetradecanoyl]-α-D-glucosamine + a soluble [acyl-carrier protein] + H+  (cytosol)
   Genes: bin_145_contig4_12857_13882_+

805. RXN-20482
   malonyl-CoA + a holo [BryP acyl-carrier protein] -> CoA + a malonyl-[BryP acyl-carrier protein]  (cytosol)
   Genes: (bin_145_contig18_41472_42044_-) or (bin_145_contig18_42079_42405_-)

806. UDP-glucuronate decarboxylase (UDP-GLUCURONATE-DECARBOXYLASE-RXN)
   UDP-α-D-glucuronate + H+ -> UDP-α-D-xylose + CO2  (cytosol)
   Genes: (bin_145_contig14_64122_64796_+) or (bin_145_contig14_62812_64230_+)

807. RXN185E-16
   an [MbtD non-ribosomal peptide synthase] + malonyl-CoA -> CoA + a malonyl-[MbtD non-ribosomal peptide synthase]  (cytosol)
   Genes: (bin_145_contig18_41472_42044_-) or (bin_145_contig18_42079_42405_-)

808. RXN-20789
   UDP-N-acetyl-α-D-glucosamine + a (3R)-3-hydroxydecanoyl-[acp] -> UDP-3-O-[(3R)-3-hydroxydecanoyl]-N-acetyl-α-D-glucosamine + a soluble [acyl-carrier protein]  (cytosol)
   Genes: bin_145_contig4_14505_15293_+

809. RXN-20788
   UDP-3-O-[(3R)-3-hydroxydecanoyl]-N-acetyl-α-D-glucosamine + H2O -> UDP-3-O-[(3R)-3-hydroxydecanoyl]-α-D-glucosamine + acetate  (cytosol)
   Genes: bin_145_contig25_63588_64505_-

810. RXN-20787
   a (3R)-3-hydroxydodecanoyl-[acp] + UDP-3-O-[(3R)-3-hydroxydecanoyl]-α-D-glucosamine -> UDP-2-N-[(3R)-3-hydroxydodecanoyl]-3-O-[(3R)-3-hydroxydecanoyl]-α-D-glucosamine + a soluble [acyl-carrier protein] + H+  (cytosol)
   Genes: bin_145_contig4_12857_13882_+

811. RXN-20785
   lipid X (P. putida) + UDP-2-N-[(3R)-3-hydroxydodecanoyl]-3-O-[(3R)-3-hydroxydecanoyl]-α-D-glucosamine -> lipid A disaccharide (P. putida) + UDP + H+  (cytosol)
   Genes: (bin_145_contig4_15297_15596_+) or (bin_145_contig4_15691_16443_+)

812. RXN-20786
   UDP-2-N-[(3R)-3-hydroxydodecanoyl]-3-O-[(3R)-3-hydroxydecanoyl]-α-D-glucosamine + H2O -> lipid X (P. putida) + UMP + 2 H+  (cytosol)
   Genes: bin_145_contig28_3295_4011_+

813. PII uridylyl-transferase (URITRANS-RXN)
   a PII protein + UTP -> a uridylylated PII protein + diphosphate  (cytosol)
   Genes: (bin_145_contig25_5212_5832_+) or (bin_145_contig25_6069_7865_+) or (bin_145_contig4_34_492_-) or (bin_145_contig4_323_595_-)

814. 2.7.13.3-RXN
   a [protein]-L-histidine + ATP -> a [protein]-N-phospho-L-histidine + ADP + H+  (cytosol)
   Genes: (bin_145_contig14_158253_158723_-) or (bin_145_contig11_78746_79360_+) or (bin_145_contig14_33482_33985_+) or (bin_145_contig14_157306_157566_-) or (bin_145_contig7_10532_11860_+) or (bin_145_contig10_10848_11087_-) or (bin_145_contig10_11488_11928_-) or (bin_145_contig5_37861_38529_-) or (bin_145_contig28_85954_87165_-) or (bin_145_contig16_81345_83036_+) or (bin_145_contig14_68032_69465_-) or (bin_145_contig19_22687_24456_-) or (bin_145_contig24_51140_51511_-) or (bin_145_contig14_34011_35144_+) or (bin_145_contig14_157625_158020_-) or (bin_145_contig14_158074_158235_-) or (bin_145_contig17_40805_41239_-) or (bin_145_contig13_47249_47581_+) or (bin_145_contig13_46942_47166_+) or (bin_145_contig18_6900_8372_+) or (bin_145_contig11_77681_77845_+) or (bin_145_contig11_79296_80066_+) or (bin_145_contig11_77166_77645_+) or (bin_145_contig24_50151_51179_-) or (bin_145_contig11_80759_83320_-) or (bin_145_contig17_40191_40781_-) or (bin_145_contig5_38523_38909_-) or (bin_145_contig11_77842_78753_+) or (bin_145_contig10_10649_10888_-)

815. poly(3-hydroxybutyrate) depolymerase (3.1.1.75-RXN)
   poly-[(R)-3-hydroxybutanoate] + H2O -> poly-[(R)-3-hydroxybutanoate] + (R)-3-hydroxybutanoate  (cytosol)
   Genes: (bin_145_contig24_20757_21404_+) or (bin_145_contig24_21401_21778_+)

816. RXN0-5244 (TRANS-RXN0-237)
   a ubiquinone [cytosol] + 2 H+ [extracellular] + 2 e- [cytosol] -> a ubiquinol [cytosol]

817. RXN-21817
   2 a ubiquinol [cytosol] + dioxygen [cytosol] + 8 H+ [cytosol] -> 2 a ubiquinone [cytosol] + 8 H+ [extracellular] + 2 H2O [cytosol]
   Genes: (bin_145_contig28_57316_57930_+) or (bin_145_contig28_55333_57216_+) or (bin_145_contig28_54382_55329_+)

818. RXN0-5244
   a ubiquinone + 2 H+ + 2 e- -> a ubiquinol  (cytosol)

819. RXN-11196
   D-proline + a ubiquinone -> 1-pyrroline-2-carboxylate + a ubiquinol + H+  (cytosol)
   Genes: bin_145_contig26_43814_45058_+

820. chitin amidohydrolase (CHITIN-DEACETYLASE-RXN)
   chitin + H2O -> chitosan + acetate  (cytosol)
   Genes: bin_145_contig6_18774_19724_+

821. D-Mannitol:NAD+ 2-oxidoreductase (RXN-18082)
   chitin + H2O -> chitin + N-Acetyl-D-glucosamine  (cytosol)
   Genes: bin_145_contig18_31079_32122_-

822. D-Glucose-6-phosphate phosphohydrolase (RXN66-526)
   D-glucopyranose 6-phosphate + H2O -> D-glucopyranose + phosphate  (cytosol)

823. 5-amino-1-(5-phospho-D-ribosyl)imidazole:carbon-dioxide ligase (RXN0-742)
   5-amino-1-(5-phospho-β-D-ribosyl)imidazole + ATP + hydrogencarbonate -> 2 H+ + N5-carboxyaminoimidazole ribonucleotide + ADP + phosphate  (cytosol)
   Genes: bin_145_contig28_4651_5715_+

824. 5-carboxyamino-1-(5-phospho-D-ribosyl)imidazole carboxymutase (RXN0-743)
   N5-carboxyaminoimidazole ribonucleotide <-> 5-amino-1-(5-phospho-D-ribosyl)imidazole-4-carboxylate  (cytosol)
   Genes: bin_145_contig28_4031_4651_+

825. phosphoribosylaminoimidazole carboxylase (AIRCARBOXY-RXN)
   5-amino-1-(5-phospho-D-ribosyl)imidazole-4-carboxylate + 2 H+ <-> 5-amino-1-(5-phospho-β-D-ribosyl)imidazole + CO2  (cytosol)
   Genes: (bin_145_contig28_4031_4651_+) or (bin_145_contig28_4651_5715_+)

826. RXN0-7080
   CTP + 2 hydroxyl radical -> 5-hydroxy-CTP + H2O  (cytosol)

827. RXN-18702
   2-oxo-3-sulfanylpropanoate + a [3-mercaptopyruvate sulfurtransferase]-L-cysteine -> a [3-mercaptopyruvate sulfurtransferase]-S-sulfanyl-L-cysteine + pyruvate  (cytosol)

828. RXN-18703
   a [3-mercaptopyruvate sulfurtransferase]-S-sulfanyl-L-cysteine + a reduced thioredoxin -> a [3-mercaptopyruvate sulfurtransferase]-L-cysteine + hydrogen sulfide + an oxidized thioredoxin  (cytosol)

829. ribonucleoside-triphosphate reductase (RXN-21265)
   UTP + a reduced thioredoxin -> dUTP + an oxidized thioredoxin + H2O  (cytosol)
   Genes: (bin_145_contig16_15812_16276_-) or (bin_145_contig16_16273_16650_-) or (bin_145_contig16_17165_18427_-) or (bin_145_contig16_16938_17159_-)

830. ribonucleoside-triphosphate reductase (RXN-21264)
   CTP + a reduced thioredoxin -> dCTP + an oxidized thioredoxin + H2O  (cytosol)
   Genes: (bin_145_contig16_15812_16276_-) or (bin_145_contig16_16273_16650_-) or (bin_145_contig16_17165_18427_-) or (bin_145_contig16_16938_17159_-)

831. RXN-15512
   a [protein]-Nπ-phospho-L-histidine + 2/3-phospho-D-glycerate <-> a [protein]-L-histidine + 2,3-diphospho-D-glycerate  (cytosol)

832. RXN-15511
   a [protein]-L-histidine + 2,3-diphospho-D-glycerate <-> a [protein]-Nπ-phospho-L-histidine + 3-phospho-D-glycerate  (cytosol)

833. RXN-15510
   a [protein]-Nπ-phospho-L-histidine + 2-phospho-D-glycerate <-> a [protein]-L-histidine + 2,3-diphospho-D-glycerate  (cytosol)

834. RXN-15509
   a [protein]-L-histidine + 2,3-diphospho-D-glycerate <-> a [protein]-Nπ-phospho-L-histidine + 2/3-phospho-D-glycerate  (cytosol)

835. RXN-15468
   an oxidized ferredoxin [iron-sulfur] cluster [extracellular] + e- [cytosol] -> a reduced ferredoxin [iron-sulfur] cluster [extracellular]

836. NADP+:ferredoxin oxidoreductase (1.18.1.2-RXN)
   NADP+ + H+ + 2 a reduced ferredoxin [iron-sulfur] cluster <-> 2 an oxidized ferredoxin [iron-sulfur] cluster + NADPH  (extracellular)
   Genes: bin_145_contig5_53694_54440_-

837. RXN-13760
   UTP + N-acetyl-α-D-galactosamine 1-phosphate + H+ <-> diphosphate + UDP-N-acetyl-α-D-galactosamine  (cytosol)

838. RXN-16997
   a phosphorylated phosphoglucomutase + α-D-glucopyranose 1-phosphate <-> α-D-glucose 1,6-bisphosphate + a phosphoglucomutase  (cytosol)

839. RXN-16998
   α-D-glucose 1,6-bisphosphate + a phosphoglucomutase <-> D-glucopyranose 6-phosphate + a phosphorylated phosphoglucomutase  (cytosol)

840. N-acylneuraminate cytidylyltransferase (RXN-9990)
   N-acetyl-β-neuraminate + CTP <-> CMP-N-acetyl-β-neuraminate + diphosphate  (cytosol)
   Genes: bin_145_contig15_66887_67450_-

841. ATP:[L-glutamate:ammonia ligase (ADP-forming)] adenylyltransferase (GSADENYLATION-RXN)
   a [glutamine-synthetase]-L-tyrosine + ATP <-> a [glutamine synthetase]-O4-(5'-adenylyl)-L-tyrosine + diphosphate  (cytosol)
   Genes: (bin_145_contig26_3434_3790_+) or (bin_145_contig26_6078_6293_+) or (bin_145_contig26_4870_6042_+) or (bin_145_contig26_4047_4991_+) or (bin_145_contig26_3616_4041_+)

842. GSDEADENYLATION-RXN
   a [glutamine synthetase]-O4-(5'-adenylyl)-L-tyrosine + phosphate <-> a [glutamine-synthetase]-L-tyrosine + ADP  (cytosol)
   Genes: (bin_145_contig26_3434_3790_+) or (bin_145_contig26_6078_6293_+) or (bin_145_contig26_4870_6042_+) or (bin_145_contig26_4047_4991_+) or (bin_145_contig26_3616_4041_+)

843. UTP:ammonia ligase(ADP-forming) (RXN-14325)
   ATP + UTP + ammonia -> ADP + phosphate + CTP + H+  (cytosol)

844. -C-C-A pyrophosphorylase (TRNA-CYTIDYLYLTRANSFERASE-RXN)
   a tRNA precursor + 2 CTP + ATP -> a tRNA containing a 3' CCA end + 3 diphosphate  (cytosol)
   Genes: bin_145_contig26_1_1188_-

845. CTP aminohydrolase (RXN-14118)
   H+ + CTP + H2O -> UTP + ammonium  (cytosol)
   Genes: (bin_145_contig13_32548_32823_-) or (bin_145_contig13_32243_32551_-)

846. UTP-monosaccharide-1-phosphate uridylyltransferase (UTPHEXPURIDYLYLTRANS-RXN)
   H+ + α-D-galactose 1-phosphate + UTP <-> UDP-α-D-galactose + diphosphate  (cytosol)
   Genes: (bin_145_contig13_29718_30185_-) or (bin_145_contig13_29330_29764_-)

847. UTP-monosaccharide-1-phosphate uridylyltransferase (2.7.7.64-RXN)
   UTP + a sugar 1-phosphate + H+ <-> diphosphate + a UDP-sugar  (cytosol)
   Genes: (bin_145_contig13_29330_29764_-) or (bin_145_contig13_29718_30185_-)

848. RXN-20524
   CTP + a 1-acyl-2-arachidonoyl-sn-glycerol 3-phosphate + H+ -> a CDP-1-acyl-2-arachidonoyl-glycerol + diphosphate  (cytosol)
   Genes: (bin_145_contig4_7548_7979_+) or (bin_145_contig4_8020_8253_+) or (bin_145_contig4_8267_8407_+)

849. RXN-22914
   (R)-4'-phosphopantothenate + CTP + H+ -> (R)-4'-phosphopantothenoyl-cytidylate + diphosphate  (cytosol)

850. phosphatidate cytidylyltransferase (RXN0-5515)
   CTP + a 2,3,4-saturated 1,2-diacyl-sn-glycerol 3-phosphate + H+ -> diphosphate + a CDP-2,3,4-saturated-diacylglycerol  (cytosol)
   Genes: (bin_145_contig4_7548_7979_+) or (bin_145_contig4_8020_8253_+) or (bin_145_contig4_8267_8407_+)

851. D-Allose ABC transport (ABC-42-RXN)
   D-allose + ATP + H2O -> D-allose + ADP + phosphate + H+  (cytosol)
   Genes: (bin_145_contig22_5560_6921_+) or (bin_145_contig6_42165_42785_-) or (bin_145_contig6_41280_42065_-)

852. D-galactofuranose ABC transporter (TRANS-RXN-333)
   D-Galf + ATP + H2O -> D-Galf + ADP + phosphate + H+  (cytosol)
   Genes: (bin_145_contig22_5560_6921_+) or (bin_145_contig6_41280_42065_-) or (bin_145_contig6_42165_42785_-)

853. RXN-16424
   a phosphorylated phosphoglucosamine mutase + D-glucosamine 6-phosphate <-> glucosamine 1,6-diphosphate + a phosphoglucosamine mutase  (cytosol)

854. RXN0-7139
   glucosamine 1,6-diphosphate + a phosphoglucosamine mutase <-> α-D-glucosamine 1-phosphate + a phosphorylated phosphoglucosamine mutase  (cytosol)